One subsystem of Lactocaseibacillus rhamnosus GG ATCC53103 (LGG) (RLChang-Lab/iGR413-LGG), a genome-scale metabolic model of an organism or community that the file does not name: 268 reactions and 59 genes.

1. (S)-Dihydroorotateoxygen oxidoreductase, EC 1.3.99.11
   O2 + (S)-Dihydroorotate => Hydrogen peroxide + Orotate  (cytosol)

2. Galactose-1-Phosphate Uridylyltransferase, EC 2.7.7.10, 2.7.7.64
   UTP + H+ + (2R,3R,4S,5R,6R)-3,4,5-trihydroxy-6-(hydroxymethyl)oxan-2-yl phosphate <=> Diphosphate + UDPgalactose  (cytosol)
   Genes: A0A7S7JGQ3

3. maltose transport via ABC system, EC 3.6.3.19
   H2O [cytosol] + ATP [cytosol] + Maltose [extracellular] => ADP [cytosol] + Phosphate [cytosol] + H+ [cytosol] + Maltose [cytosol]
   Genes: A0A809MWF3

4. Alpha glucosidase, EC 3.2.1.20
   H2O + Maltose => 2 D-glucose  (cytosol)
   Genes: A0A7S7FR98

5. hydrogen peroxide reductase (thioredoxin), EC 1.11.1.15, 1.11.1.16
   Hydrogen peroxide + Reduced thioredoxin => 2 H2O + Oxidized thioredoxin  (cytosol)

6. 2,3,4,5-Tetrahydrodipicolinate + Acetyl-CoA + H2O <=> N-Acetyl-L-2-amino-6-oxopimelate + CoA, EC 2.3.1.-
   H2O + Acetyl-CoA + 2,3,4,5-Tetrahydrodipicolinate <=> CoA + N Acetyl L 2 amino 6 oxopimelate  (cytosol)
   Genes: A0A830Q8X8

7. ATP + UTP + Ammonia <=> ADP + Orthophosphate + CTP, EC 6.3.4.2
   ATP + Ammonium + UTP => ADP + Phosphate + CTP + 2 H+  (cytosol)

8. Phosphatidate cytidylyltransferase L rhamnosus, EC 2.7.7.41
   CTP + H+ + Phosphatidate L rhamnosus => Diphosphate + CDPdiacylglycerol (E coli)  (cytosol)
   Genes: A0A7S7FPF7

9. Phosphatidylglycerol synthase L rhamnosus
   Glycerol 3-phosphate + CDPdiacylglycerol (E coli) => CMP + H+ + Peptidoglycan polymer (n subunits)  (cytosol)
   Genes: A0A7S7JFU3

10. Phosphatidyl glycerol phosphate phosphatase L rhamnosus
   H2O + Peptidoglycan polymer (n subunits) => Phosphate + Phosphatidylglycerol L rhamnosus  (cytosol)
   Genes: A0A809N880

11. Cardiolipin Synthase L rhamnosus
   2 Phosphatidylglycerol L rhamnosus => Glycerol + Cardiolipin L rhamnosus  (cytosol)
   Genes: A0A7S7FLX1 or A0A7S7FLT8

12. Lysylphosphatidyl glycerol synthetase L rhamnosus
   L-Lysine-tRNA (Lys) + Phosphatidylglycerol L rhamnosus => TRNA(Lys) + 1 lysyl phosphatidyl glycerol L rhamnosus  (cytosol)
   Genes: A0A7S7JH44 or C7TCL3

13. Lysyl tRNA synthetase
   ATP + L-Lysine + TRNA(Lys) => Diphosphate + AMP + H+ + L-Lysine-tRNA (Lys)  (cytosol)
   Genes: A0A7S7JHD6

14. Butyryl acyl carrier protein malonyl acyl carrier proteinC acyltransferase decarboxylating
   H+ + Malonyl-[acyl-carrier protein] + ﻿Butyryl-ACP (n-C4:0ACP) => CO2 + Acyl carrier Protein + 3 Oxodecanoyl acyl carrier protein  (cytosol)

15. Octanoyl acyl carrier protein malonyl acyl carrier protein C acyltransferase decarboxylating
   H+ + Malonyl-[acyl-carrier protein] + Octanoyl acyl carrier protein <=> CO2 + Acyl carrier Protein + 3 Oxodecanoyl acyl carrier protein  (cytosol)

16. 3R 3 Hydroxydecanoyl acyl carrier protein NADP oxidoreductase, EC 2.3.1.180
   NADP+ + 3R 3 Hydroxydecanoyl acyl carrier protein <=> NADPH + H+ + 3 Oxodecanoyl acyl carrier protein  (cytosol)
   Genes: A0A7S7FQ85

17. Tetradecanoyl acyl carrier protein malonyl acyl carrier protein C acyltransferase
   H+ + Malonyl-[acyl-carrier protein] + ﻿cis-tetradec-7-enoyl-[acyl-carrier protein] (n-C14:1) => CO2 + Acyl carrier Protein + 3 Oxohexadecanoyl acp  (cytosol)

18. 3R 3 Hydroxypalmitoyl acyl carrier protein NADP oxidoreductase, EC 2.3.1.180
   NADP+ + 3R 3 Hydroxypalmitoyl acyl carrier protein <=> NADPH + H+ + 3 Oxohexadecanoyl acp  (cytosol)
   Genes: A0A7S7FQ85

19. ATP + dUMP <=> ADP + dUDP, EC 2.7.4.13
   ATP + DUMP <=> ADP + DUDP  (cytosol)
   Genes: A0A7S7FRZ9

20. Acetolactate decarboxylase, EC 4.1.1.5
   H+ + (S)-2-Acetolactate => CO2 + R Acetoin  (cytosol)
   Genes: C7TDV0

21. AMP + Triphosphate <=> ADP + Diphosphate, EC 2.7.4.3
   AMP + Inorganic triphosphate <=> ADP + Diphosphate  (cytosol)
   Genes: A0A7S7JI47

22. Deoxyribokinase, EC 2.7.1.15
   ATP + Deoxyribose <=> ADP + H+ + 2-Deoxy-D-ribose 5-phosphate  (cytosol)
   Genes: A0A7S7FN46

23. Aldose 1 epimerase
   Beta D-Galactose <=> Alpha D galactose  (cytosol)
   Genes: A0A809N3N5

24. Gluconokinase, EC 2.7.1.12
   ATP + D Gluconate => ADP + H+ + 6-Phospho-D-gluconate  (cytosol)
   Genes: Ferrochelatase

25. HCO3 equilibration reaction, EC 4.2.1.1
   H+ + Bicarbonate => H2O + CO2  (cytosol)
   Genes: A0A7S7FSI3

26. Hydroxymethylglutaryl CoA synthase, EC 2.3.3.10
   H2O + Acetyl-CoA + Acetoacetyl-CoA <=> CoA + H+ + Hydroxymethylglutaryl CoA  (cytosol)
   Genes: A0A7S7FPX0

27. Histidinol phosphate transaminase, EC 2.3.1.180
   2-Oxoglutarate + H+ + L-Histidinol phosphate <=> L-Glutamate + 3-(Imidazol-4-yl)-2-oxopropyl phosphate  (cytosol)
   Genes: A0A7S7FPX1 or A0A7S7JH71

28. Phosphoribosylformylglycinamidine synthase, EC 6.3.5.3
   H2O + ATP + L-Glutamine + N2-Formyl-N1-(5-phospho-D-ribosyl)glycinamide <=> ADP + Phosphate + L-Glutamate + 2 H+ + 2-(Formamido)-N1-(5-phospho-D-ribosyl)acetamidine  (cytosol)
   Genes: A0A7S7JHH4 or A0A809MYR1 or A0A7S7FPW1

29. Phosphoribosylaminoimidazole synthetase, EC 6.3.3.1
   ATP + 2-(Formamido)-N1-(5-phospho-D-ribosyl)acetamidine => ADP + Phosphate + H+ + 5-amino-1-(5-phospho-D-ribosyl)imidazole  (cytosol)
   Genes: A0A7S7JHQ3

30. Tryptophan transaminase, EC 2.6.1.27
   2-Oxoglutarate + L-Tryptophan <=> L-Glutamate + indole-3-pyruvate  (cytosol)
   Genes: A0A7S7FP03 or A0A7S7JHC6

31. Imidazole glycerol 3 phosphate synthase, EC 2.4.2.-, 4.1.3.-
   L-Glutamine + 5-(5-phospho-1-deoxyribulos-1-ylamino)methylideneamino-1-(5-phosphoribosyl)imidazole-4-carboxamide => L-Glutamate + 2 H+ + D-erythro-1-(Imidazol-4-yl)glycerol 3-phosphate + 5-Amino-1-(5-Phospho-D-ribosyl)imidazole-4-carboxamide  (cytosol)
   Genes: A0A7S7FLX1 or A0A7S7FLT8

32. Decanoyl acyl carrier protein malonyl acyl carrier protein C acyltransferase, EC 2.3.1.180
   H+ + Malonyl-[acyl-carrier protein] + Decanoyl acyl carrier protein => CO2 + Acyl carrier Protein + 3 Oxododecanoyl acyl carrier protein  (cytosol)

33. 3R 3 Hydroxydodecanoyl acyl carrier protein NADP oxidoreductase, EC 2.3.1.180
   NADP+ + 3 Hydroxydodecanoyl acyl carrier protein <=> NADPH + H+ + 3 Oxododecanoyl acyl carrier protein  (cytosol)
   Genes: A0A7S7FQ85

34. Dodecanoyl acyl carrier protein malonyl acyl carrier protein C acyltransferase, EC 2.3.1.180
   H+ + Malonyl-[acyl-carrier protein] + Dodecanoyl acyl carrier protein => CO2 + Acyl carrier Protein + 3 Oxotetradecanoyl acyl carrier protein  (cytosol)

35. 3R 3 Hydroxytetradecanoyl acyl carrier protein NADP oxidoreductase, EC 2.3.1.180
   NADP+ + 3R 3 Hydroxytetradecanoyl acyl carrier protein <=> NADPH + H+ + 3 Oxotetradecanoyl acyl carrier protein  (cytosol)
   Genes: A0A7S7FQ85

36. 3 oxoacyl acyl carrier protein synthase n C140, EC 3.5.4.19
   H2O + H+ + 1-(5-Phosphoribosyl)-AMP => 1-(5-Phosphoribosyl)-5-(5-phosphoribosylamino)methylideneaminoimidazole-4-carboxamide  (cytosol)
   Genes: A0A7S7FP62 or A0A7S7FP18

37. Uridine kinase (ITP:Uridine), EC 2.7.1.48
   ITP + Uridine => H+ + IDP + UMP  (cytosol)
   Genes: A0A7S7FPJ0

38. Alanyl-tRNA synthetase
   ATP + L-Alanine + TRNA(Ala) => Diphosphate + AMP + H+ + L-Alanyl-tRNA(Ala)  (cytosol)
   Genes: C7TAL9

39. ATP + H2O + L-Arginine => ADP + Orthophosphate + L-Arginine, EC 3.6.3.21
   H2O [cytosol] + ATP [cytosol] + L-Arginine [extracellular] => ADP [cytosol] + Phosphate [cytosol] + L-Arginine [cytosol] + H+ [cytosol]
   Genes: A0A7S7JH75 or A0A809N8T4 or A0A7S7FLY3

40. Asparaginyl tRNA synthetase, EC 6.1.1.22
   ATP + L-Asparagine + TRNA Asn C10H17O10PR2 => Diphosphate + AMP + H+ + L-Asparaginyl-tRNA(Asn)  (cytosol)
   Genes: A0A7S7JHA5

41. Aspartate racemase, EC 5.1.1.13
   L-Aspartate <=> D-Aspartate  (cytosol)
   Genes: A0A7S7FM57

42. Butyryl acyl carrier protein malonyl CoA C acyltransferase, EC 2.3.1.180
   NAD+ + ﻿Butyryl-ACP (n-C4:0ACP) <=> NADH + H+ + But 2 enoyl acyl carrier protein  (cytosol)
   Genes: A0A809NFD8

43. 3R 3 Hydroxybutanoyl acyl carrier protein hydro lyase, EC 2.3.1.180
   3R 3 Hydroxybutanoyl acyl carrier protein <=> H2O + But 2 enoyl acyl carrier protein  (cytosol)
   Genes: A0A7S7JH44 or C7TCL3

44. Cysteinyl-tRNA synthetase
   ATP + L-Cysteine + TRNA(Cys) => Diphosphate + AMP + H+ + L-Cysteinyl-tRNA(Cys)  (cytosol)
   Genes: A0A7S7FQK1

45. Dodecanoyl acyl carrier protein malonyl CoA C acyltransferase, EC 2.3.1.180
   NAD+ + Dodecanoyl acyl carrier protein <=> NADH + H+ + Trans Dodec 2 enoyl acyl carrier protein  (cytosol)
   Genes: A0A809NFD8

46. 3R 3 Hydroxybutanoyl acyl carrier protein hydro lyase, EC 2.3.1.180
   3 Hydroxydodecanoyl acyl carrier protein <=> H2O + Trans Dodec 2 enoyl acyl carrier protein  (cytosol)
   Genes: A0A7S7JH44 or C7TCL3

47. Decanoyl acyl carrier protein malonyl CoA C acyltransferase, EC 2.3.1.180
   NAD+ + Decanoyl acyl carrier protein <=> NADH + H+ + Trans Dec 2 enoyl acyl carrier protein  (cytosol)
   Genes: A0A809NFD8

48. 3R 3 Hydroxybutanoyl acyl carrier protein hydro lyase, EC 2.3.1.180
   3R 3 Hydroxydecanoyl acyl carrier protein <=> H2O + Trans Dec 2 enoyl acyl carrier protein  (cytosol)
   Genes: A0A7S7JH44 or C7TCL3

49. Glycyl-tRNA synthetase
   ATP + Glycine + TRNA(Gly) => Diphosphate + AMP + H+ + Glycyl-tRNA(Gly)  (cytosol)
   Genes: A0A7S7JH44 or C7TCL3

50. Glutathione peroxidase, EC 1.11.1.9
   Hydrogen peroxide + 2 Reduced glutathione => 2 H2O + Oxidized glutathione  (cytosol)
   Genes: A0A7S7JGQ8

51. 3R 3 Hydroxybutanoyl acyl carrier protein NADP oxidoreductase, EC 2.3.1.180
   NADP+ + 3R 3 Hydroxybutanoyl acyl carrier protein <=> NADPH + H+ + Acetoacetyl acyl carrier protein  (cytosol)
   Genes: A0A7S7FQ85

52. Hexadecanoyl acyl carrier protein malonyl CoA C acyltransferase, EC 2.3.1.180
   NAD+ + ﻿cis-hexadec-9-enoyl-[acyl-carrier protein] (n-C16:1) <=> NADH + H+ + Trans Hexadec 2 enoyl acyl carrier protein  (cytosol)
   Genes: A0A809NFD8

53. 3R 3 Hydroxypalmitoyl acyl carrier protein hydro lyase, EC 2.3.1.180
   3R 3 Hydroxypalmitoyl acyl carrier protein <=> H2O + Trans Hexadec 2 enoyl acyl carrier protein  (cytosol)
   Genes: A0A7S7JH44 or C7TCL3

54. Hexanoyl acyl carrier protein malonyl CoA C acyltransferase, EC 2.3.1.180
   NAD+ + Hexanoyl acyl carrier protein <=> NADH + H+ + Trans Hex 2 enoyl acp  (cytosol)
   Genes: A0A809NFD8

55. 3R 3 Hydroxybutanoyl acyl carrier protein hydro lyase, EC 2.3.1.180
   3 Hydroxyhexanoyl acp <=> H2O + Trans Hex 2 enoyl acp  (cytosol)
   Genes: A0A7S7JH44 or C7TCL3

56. 3R 3 Hydroxyhexanoyl acyl carrier protein NADP oxidoreductase, EC 2.3.1.180
   NADP+ + 3 Hydroxyhexanoyl acp <=> NADPH + H+ + 3 Oxohexanoyl acyl carrier protein  (cytosol)
   Genes: A0A7S7FQ85

57. Histidyl tRNA synthetase
   ATP + L-Histidine + TRNA(His) => Diphosphate + AMP + H+ + L-Histidyl-tRNA(His)  (cytosol)
   Genes: A0A7S7JHL9

58. 3R 3 Hydroxybutanoyl acyl carrier protein hydro lyase, EC 2.3.1.180
   3 Hydroxyoctanoyl acyl carrier protein <=> H2O + Trans Oct 2 enoyl acp  (cytosol)
   Genes: A0A7S7JH44 or C7TCL3

59. Octanoyl acyl carrier protein malonyl CoA C acyltransferase, EC 2.3.1.180
   NAD+ + Octanoyl acyl carrier protein <=> NADH + H+ + Trans Oct 2 enoyl acp  (cytosol)
   Genes: A0A809NFD8

60. 3R 3 Hydroxyoctanoyl acyl carrier protein NADP oxidoreductase, EC 2.3.1.180
   NADP+ + 3 Hydroxyoctanoyl acyl carrier protein <=> NADPH + H+ + 3 Oxooctanoyl acyl carrier protein  (cytosol)
   Genes: A0A7S7FQ85

61. 3R 3 Hydroxypalmitoyl acyl carrier protein hydro lyase, EC 2.3.1.180
   3R 3 Hydroxytetradecanoyl acyl carrier protein <=> H2O + Trans Tetradec 2 enoyl acyl carrier protein  (cytosol)
   Genes: A0A7S7JH44 or C7TCL3

62. Tetradecanoyl acyl carrier protein malonyl CoA C acyltransferase, EC 2.3.1.180
   NAD+ + ﻿cis-tetradec-7-enoyl-[acyl-carrier protein] (n-C14:1) <=> NADH + H+ + Trans Tetradec 2 enoyl acyl carrier protein  (cytosol)
   Genes: A0A809NFD8

63. Beta ketoacyl ACP synthase III, EC 2.3.1.180
   Acetyl-CoA + H+ + Malonyl-[acyl-carrier protein] => CoA + CO2 + Acetoacetyl acyl carrier protein  (cytosol)
   Genes: A0A7S7JHU3

64. Hexadecanoyl acyl carrier protein malonyl acyl carrier protein C acyltransferase, EC 2.3.1.180
   H+ + Malonyl-[acyl-carrier protein] + ﻿cis-hexadec-9-enoyl-[acyl-carrier protein] (n-C16:1) => CO2 + Acyl carrier Protein + 3 Oxooctadecanoyl acp  (cytosol)
   Genes: A0A809NCX4

65. 3R 3 Hydroxyoctadecanoyl acyl carrier protein NADP oxidoreductase
   NADPH + H+ + 3 Oxooctadecanoyl acp => NADP+ + 3R 3 Hydroxyoctadecanoyl acyl carrier protein  (cytosol)
   Genes: A0A7S7FQ85

66. 3R 3 Hydroxyoctadecanoyl acyl carrier protein hydro lyase, EC 2.3.1.180
   3R 3 Hydroxyoctadecanoyl acyl carrier protein <=> H2O + Trans Octadec 2 enoyl acyl carrier protein  (cytosol)
   Genes: A0A7S7JH44 or C7TCL3

67. Octadecanoyl acyl carrier protein malonyl CoA C acyltransferase, EC 2.3.1.180
   NADH + H+ + Trans Octadec 2 enoyl acyl carrier protein <=> NAD+ + Cis Octadec 2 enoyl acyl carrier protein  (cytosol)
   Genes: A0A809NFD8

68. NADH peroxidase, EC 1.11.1.1
   NADH + Hydrogen peroxide + H+ => 2 H2O + NAD+  (cytosol)
   Genes: A0A809N4Y2

69. NADH oxidase, EC 1.6.3.1, 1.6.3.3
   NADH + O2 + H+ => NAD+ + Hydrogen peroxide  (cytosol)

70. B phosphoglucomutase, EC 5.4.2.6
   Beta D Glucose 1 phosphate <=> D-Glucose 6-phosphate  (cytosol)
   Genes: A0A7S7JIG3

71. Glucose 6 phosphate isomerase, EC 5.1.3.15, 5.3.1.9
   D-Glucose 6-phosphate <=> Beta D glucose 6 phosphate  (cytosol)
   Genes: A0A7S7FNF3

72. Phenylalanyl tRNA synthetase
   ATP + L-Phenylalanine + TRNA(Phe) => Diphosphate + AMP + H+ + L-Phenylalanyl-tRNA(Phe)  (cytosol)
   Genes: A0A7S7JH44 or C7TCL3

73. Prolyl-tRNA synthetase
   ATP + L-Proline + TRNA(Pro) => Diphosphate + AMP + H+ + L-Prolyl-tRNA(Pro)  (cytosol)
   Genes: alpha-galactosidase

74. Seryl-tRNA synthetase
   ATP + L-Serine + TRNA(Ser) => Diphosphate + AMP + H+ + L-Seryl-tRNA(Ser)  (cytosol)
   Genes: A0A7S7FQ03

75. UDP glucosyltransferase monoglucosyl L rhamnosus
   UDPglucose + 1,2-Diacyl-sn-glycerol => UDP + H+ + 1,2-Diacyl-3-alpha-D-glucosyl-sn-glycerol  (cytosol)
   Genes: Beta-phosphoglucomutase

76. Pantothenate (out) + H+ (out) => Pantothenate (in) + H+ (in)
   H+ [extracellular] + (R)-Pantothenate [extracellular] => H+ [cytosol] + (R)-Pantothenate [cytosol]

77. D-Alanine Transport via Proton Symport
   H+ [extracellular] + D-Alanine [extracellular] <=> H+ [cytosol] + D-Alanine [cytosol]

78. L-isoleucine reversible transport via proton symport
   H+ [extracellular] + L-Isoleucine [extracellular] <=> H+ [cytosol] + L-Isoleucine [cytosol]

79. Isoleucyl tRNA synthetase
   ATP + L-Isoleucine + TRNA(Ile) => Diphosphate + AMP + H+ + L-Isoleucyl-tRNA(Ile)  (cytosol)

80. L-leucine reversible transport via proton symport
   H+ [extracellular] + L-Leucine [extracellular] <=> H+ [cytosol] + L-Leucine [cytosol]

81. L-methionine transport via ABC system
   H2O [cytosol] + ATP [cytosol] + L-Methionine [extracellular] => ADP [cytosol] + Phosphate [cytosol] + L-Methionine [cytosol] + H+ [cytosol]

82. Methionyl tRNA synthetase
   ATP + L-Methionine + TRNA(Met) => Diphosphate + AMP + H+ + L-Methionyl-tRNA (Met)  (cytosol)
   Genes: A0A7S7JI81

83. L-valine reversible transport via proton symport
   H+ [extracellular] + L-Valine [extracellular] <=> H+ [cytosol] + L-Valine [cytosol]

84. zinc transport via ABC system, EC 3.6.3.5
   H2O [cytosol] + ATP [cytosol] + Zinc [extracellular] => ADP [cytosol] + Phosphate [cytosol] + Zinc [cytosol] + H+ [cytosol]
   Genes: A0A7S7JGB3 and A0A7S7FQN0

85. 2 H+ (cytop) + 0.5 O2 + 1 Menaquinol 7 => 1 H2O + 2 H+ (extr) + Menaquinone 7
   0.5 O2 [cytosol] + 2 H+ [cytosol] + Menaquinol 7 [cytosol] => H2O [cytosol] + 2 H+ [extracellular] + Menaquinone 7 [cytosol]
   Genes: (A0A830Q8B2 and A0A830Q8Q8 and A0A809N0Y2 and A0A7S7JHT8) or (A0A809N4Y6 and A0A7S7FQC0 and A0A809N0Y2 and A0A7S7JHT8)

86. NADH dehydrogenase Menaquinone 7 no proton
   NADH + H+ + Menaquinone 7 => NAD+ + Menaquinol 7  (cytosol)
   Genes: A0A7S7JH44 or C7TCL3

Boundary reactions, extracellular, leaves the system: N-acetyl-D-galactosamine; Alpha-2,6-N-acetylneuraminate-N-acetylgalactosamine; Beta-1,3-N,N-diacetylgalactosamine; Beta-1,3-N-acetylglucosamine-N-acetylgalactosamine; Beta-1,6-N-acetylglucosamine-N-acetylgalactosamine; Core 3; Core 5; Core 6; Core 8; L-fucose; Alpha-1,3-Galactose-N-acetylgalactosamine; Beta-1,3-Galactose-N-acetylgalactosamine; Galacto-N-biose; sialyl-Tn antigen; T antigen (core 1); Tn antigen; O2; Alpha D galactose; N-Acetylmuramate; R Acetoin; Adenosine; D-Alanine; L-alanyl-L-aspartate; L-alanyl-L-glutamine; L-alanyl-L-glutamate; L-alanylglycine; L-alanyl-L-histidine; L-alanyl-L-leucine; L-alanyl-L-threonine; 1-Keto-D-chiro-inositol; L-cysteinylglycine; Cu2+; Deoxyadenosine; Deoxycytidine; Deoxyguanosine; Dihydroxyacetone; Deoxyinosine; 2-deoxy-D-ribose; Fumarate; D-Glucosamine; Glycolaldehyde; D Gluconate; L-Glutamine; Glycyl-L-asparagine; Glycyl-L-aspartate; Glycerol 3-phosphate; Gly-Cys; Glycyl-L-glutamine; Glycyl-L-glutamate; Glycylleucine; Glycyl-L-methionine; Glycylphenylalanine; Glycylproline; Glycyl-L-tyrosine; Reduced glutathione; indole-3-acetate; tryptophol; L-Lactaldehyde; L-Malate; Maltohexaose; maltotriose; L-methionyl-L-alanine; L-Methionine Sulfoxide; (2R,4S)-2-methyl-2,3,3,4-tetrahydroxytetrahydrofuran; Sodium; Nicotinamide; Octadecanoate (n-C18:0); L Ornithine; Phenyllactate; D-Ribose; L-Rhamnose; D-Sorbitol; D-Tagatose; Thymine; Thymidine; aldehydo-D-xylose; L-Xylulose; Zinc; Acetaldehyde; N-Acetyl-D-glucosamine; Arbutin; Cellobiose; Formate; Beta D-Galactose; Galactitol; Glycerol; Lactose; Maltose; D-Mannose; D-Mannitol; Putrescine; Salicin; Succinate; Sucrose; Trehalose; tryptamine; Indole-3-Carboxaldehyde; L-Lactate.

Boundary reactions, cytosol, leaves the system: 4-Hydroxy-benzyl alcohol; 5-deoxyribose; Acyl carrier Protein; Acyl-[acyl-carrier protein]; 1,2-Diacyl-sn-glycerol; S-Adenosyl-4-methylthio-2-oxobutanoate; e-Biomass; e-Lipid; e-Protein; methanol.

Boundary reactions, extracellular, both ways: 4-Aminobutanoate; Adenine; L-Alanine; L-Arginine; L-Asparagine; L-Aspartate; Ascorbate; Cobinamide; Cob(I)alamin; Co2+; cytosine; L-Cysteine; Cytidine; Deoxyuridine; Beta-D-fructose; D-glucose; D-Glutamate; L-Glutamate; Guanine; Bicarbonate; L-Histidine; L-Isoleucine; potassium; L-Lysine; L-Methionine; magnesium; Mn2+; 3-(n-Morpholino)Propanesulfonic Acid; L-Phenylalanine; (R)-Pantothenate; L-Proline; L-Serine; L-Threonine; L-Tryptophan; L-Tyrosine; L-Valine; Biotin; Citrate; CO2; Ethanol; Fe2+; Folate; Glycine; H+; H2O; Myo-Inositol; Nicotinate; Ammonium; Phosphate; Pyridoxal; Riboflavin; Thiamin; Uracil; Xanthine.

Boundary reactions, cytosol, both ways: TRNA(Ala); TRNA(Arg); TRNA Asn C10H17O10PR2; TRNA(Asp); TRNA(Cys); TRNA(Gln); TRNA (Glu); TRNA(Gly); TRNA(His); TRNA(Ile); TRNA(Leu); TRNA(Lys); TRNA(Met); TRNA(Phe); TRNA(Pro); TRNA(Ser); TRNA(Thr); TRNA(Trp); TRNA(Tyr); TRNA(Val).

Subsystem: Exchange